AGORA2 Klebsiella pneumoniae subsp pneumoniae ST512 K30BO: Transport, periplasmatic (part 2 of 3)
Organism: Klebsiella pneumoniae subsp pneumoniae ST512 K30BO
465 reactions.
Reactions are grouped by the subsystem they have in other AGORA2 strains.

reaction | equation | compartment | EC | gene rule | PMID
ETHAt2pp: Ethanolamine transport in via proton symport, periplasmatic | Ethanolamine [periplasm] + H+ [periplasm] => Ethanolamine [cytoplasm] + H+ [cytoplasm] | several | - | - | -
ETHSO3tex: ethanesulfonate diffusion extracellular to periplasm | ethanesulfonate [extracellular] <=> ethanesulfonate [periplasm] | several | - | - | -
ETHSO3abcpp: ethanesulfonate transport via ABC system, periplasmatic | ATP [cytoplasm] + ethanesulfonate [periplasm] + H2O [cytoplasm] => ADP [cytoplasm] + ethanesulfonate [cytoplasm] + H+ [cytoplasm] + phosphate [cytoplasm] | several | - | - | -
ETOHtex: ethanol diffusion extracellular to periplasm | Ethanol [extracellular] <=> Ethanol [periplasm] | several | - | - | -
ETOHt2rpp: ethanol reversible transport via proton symport, periplasmatic | Ethanol [periplasm] + H+ [periplasm] <=> Ethanol [cytoplasm] + H+ [cytoplasm] | several | - | - | -
FALDtex: formaldehyde diffusion extracellular to periplasm | formaldehyde [extracellular] <=> formaldehyde [periplasm] | several | - | - | -
r1421pp: Free Diffusion, periplasmatic | formaldehyde [periplasm] <=> formaldehyde [cytoplasm] | several | - | - | -
FCSNtex: 5-Fluorocytosine diffusion extracellular to periplasm | 5-Fluorocytosine [extracellular] <=> 5-Fluorocytosine [periplasm] | several | - | - | -
FCSNtpp: 5-fluorocytosine transport via Faciliated Diffusion, periplasmatic | 5-Fluorocytosine [periplasm] <=> 5-Fluorocytosine [cytoplasm] | several | - | - | -
FE2tex: Fe2+ diffusion extracellular to periplasm | Fe2+ [extracellular] <=> Fe2+ [periplasm] | several | - | - | -
FE2abcpp: iron (II) transport via ABC system, periplasmatic | ATP [cytoplasm] + Fe2+ [periplasm] + H2O [cytoplasm] => ADP [cytoplasm] + Fe2+ [cytoplasm] + H+ [cytoplasm] + phosphate [cytoplasm] | several | - | - | -
FE3tex: Fe3+ diffusion extracellular to periplasm | Fe3+ [extracellular] <=> Fe3+ [periplasm] | several | - | - | -
FE3abcpp: iron (III) transport via ABC system, periplasmatic | ATP [cytoplasm] + Fe3+ [periplasm] + H2O [cytoplasm] => ADP [cytoplasm] + Fe3+ [cytoplasm] + H+ [cytoplasm] + phosphate [cytoplasm] | several | 3.6.3.30 | - | -
FE3t4pp: iron III transport, periplasmatic | Fe3+ [periplasm] => Fe3+ [cytoplasm] | several | - | - | -
FECRMtex: Ferrichrome diffusion extracellular to periplasm | Ferrichrome [extracellular] <=> Ferrichrome [periplasm] | several | - | - | -
FECRMabcpp: Ferrichrome transport via ABC module, periplasmatic | ATP [cytoplasm] + Ferrichrome [periplasm] + H2O [cytoplasm] => ADP [cytoplasm] + Ferrichrome [cytoplasm] + H+ [cytoplasm] + phosphate [cytoplasm] | several | 3.6.3.34 | - | -
FORtex: Formate diffusion extracellular to periplasm | Formate [extracellular] <=> Formate [periplasm] | several | - | - | -
FORt2rpp: formate transport in via proton symport, periplasmatic | Formate [periplasm] + H+ [periplasm] <=> Formate [cytoplasm] + H+ [cytoplasm] | several | - | - | -
FRUtex: D-Fructose diffusion extracellular to periplasm | D-Fructose [extracellular] <=> D-Fructose [periplasm] | several | - | - | -
FRUptspp: D-fructose transport via PEP:Pyr PTS, periplasmatic | D-Fructose [periplasm] + Phosphoenolpyruvate [cytoplasm] => D-Fructose 1-phosphate [cytoplasm] + Pyruvate [cytoplasm] | several | - | - | -
FRUt1rpp: Transport of D-Fructose via Uniport, periplasmatic | D-Fructose [periplasm] <=> D-Fructose [cytoplasm] | several | - | - | -
FUC_Ltex: L-fucose diffusion extracellular to periplasm | L-fucose [extracellular] <=> L-fucose [periplasm] | several | - | - | -
FUCt2_1pp: L-fucose transport via proton symport (2 per proton), periplasmatic | 2 L-fucose [periplasm] + H+ [periplasm] <=> 2 L-fucose [cytoplasm] + H+ [cytoplasm] | several | - | - | -
FUMtex: Fumarate diffusion extracellular to periplasm | Fumarate [extracellular] <=> Fumarate [periplasm] | several | - | - | -
FUMt2_2pp: Fumarate transport via proton symport (2 H), periplasmatic | Fumarate [periplasm] + 2 H+ [periplasm] => Fumarate [cytoplasm] + 2 H+ [cytoplasm] | several | - | - | -
FUMtpp: Fumarate transport via diffusion, periplasmatic | Fumarate [cytoplasm] <=> Fumarate [periplasm] | several | - | - | -
GALCTN_Dtex: D-Galactonate diffusion extracellular to periplasm | D-Galactonate [extracellular] <=> D-Galactonate [periplasm] | several | - | - | -
GALCTNt2rpp: D-galactonate transport via proton symport, reversible, periplasmatic | D-Galactonate [periplasm] + H+ [periplasm] <=> D-Galactonate [cytoplasm] + H+ [cytoplasm] | several | - | - | -
GALCT_Dtex: D-Galactarate diffusion extracellular to periplasm | D-Galactarate [extracellular] <=> D-Galactarate [periplasm] | several | - | - | -
GALACtpp: galactarate transport in via proton symport, periplasmatic | D-Galactarate [periplasm] + H+ [periplasm] <=> D-Galactarate [cytoplasm] + H+ [cytoplasm] | several | - | - | -
GALTtex: galactitol diffusion extracellular to periplasm | galactitol [extracellular] <=> galactitol [periplasm] | several | - | - | -
GALTptspp: Galactitol transport via PEP:Pyr PTS, periplasmatic | galactitol [periplasm] + Phosphoenolpyruvate [cytoplasm] => Galactitol 1-phosphate [cytoplasm] + Pyruvate [cytoplasm] | several | - | - | -
GALURt2rpp: galacturonate transport in via proton symport, periplasmatic | D-Galacturonate [cytoplasm] + H+ [cytoplasm] <=> D-Galacturonate [periplasm] + H+ [periplasm] | several | - | - | -
GALURtex: D-Galacturonate diffusion extracellular to periplasm | D-Galacturonate [extracellular] <=> D-Galacturonate [periplasm] | several | - | - | -
GALtex: D-Galactose diffusion extracellular to periplasm | D-Galactose [extracellular] <=> D-Galactose [periplasm] | several | - | - | -
GALabcpp: D-galactose transport via ABC system, periplasmatic | ATP [cytoplasm] + D-Galactose [periplasm] + H2O [cytoplasm] => ADP [cytoplasm] + D-Galactose [cytoplasm] + H+ [cytoplasm] + phosphate [cytoplasm] | several | 3.6.3.17 | - | -
GALt1rpp: Galactose Transport (Uniport), periplasmatic | D-Galactose [periplasm] <=> D-Galactose [cytoplasm] | several | - | - | -
GALt2_2ipp: D-Galactose Transport via Proton Symport, periplasmatic | D-Galactose [periplasm] + 2 H+ [periplasm] => D-Galactose [cytoplasm] + 2 H+ [cytoplasm] | several | - | - | -
GAMtex: D-Glucosamine diffusion extracellular to periplasm | D-Glucosamine [extracellular] <=> D-Glucosamine [periplasm] | several | - | - | -
GAMptspp: D-glucosamine transport via PEP:Pyr PTS, periplasmatic | D-Glucosamine [periplasm] + Phosphoenolpyruvate [cytoplasm] => D-Glucosamine 6-phosphate [cytoplasm] + Pyruvate [cytoplasm] | several | - | - | -
GCHOLAtex: Glycocholate diffusion extracellular to periplasm | glycocholate [extracellular] <=> glycocholate [periplasm] | several | - | - | -
GLCNtex: D-gluconate diffusion extracellular to periplasm | D-gluconate [extracellular] <=> D-gluconate [periplasm] | several | - | - | -
GLCNt2rpp: D-gluconate transport via proton symport, reversible, periplasmatic | D-gluconate [periplasm] + H+ [periplasm] <=> D-gluconate [cytoplasm] + H+ [cytoplasm] | several | - | - | -
GLCRtex: D-glucarate(2-) diffusion extracellular to periplasm | D-glucarate(2-) [extracellular] <=> D-glucarate(2-) [periplasm] | several | - | - | -
GLCRt2pp: glucarate transport in via proton symport, periplasmatic | D-glucarate(2-) [periplasm] + H+ [periplasm] <=> D-glucarate(2-) [cytoplasm] + H+ [cytoplasm] | several | - | - | -
GLCURtex: D-glucuronate diffusion extracellular to periplasm | D-glucuronate [extracellular] <=> D-glucuronate [periplasm] | several | - | - | -
GLCURt2rpp: glucuronate transport in via proton symport, periplasmatic | D-glucuronate [periplasm] + H+ [periplasm] <=> D-glucuronate [cytoplasm] + H+ [cytoplasm] | several | - | - | -
GLC_Dtex: D-glucose diffusion extracellular to periplasm | D-glucose [extracellular] <=> D-glucose [periplasm] | several | - | - | -
GLCabcpp: D-glucose transport via ABC system, periplasmatic | ATP [cytoplasm] + D-glucose [periplasm] + H2O [cytoplasm] => ADP [cytoplasm] + D-glucose [cytoplasm] + H+ [cytoplasm] + phosphate [cytoplasm] | several | 3.6.3.17 | - | -
GLCptspp: D-glucose transport via PEP:Pyr PTS, periplasmatic | D-glucose [periplasm] + Phosphoenolpyruvate [cytoplasm] => D-Glucose 6-phosphate [cytoplasm] + Pyruvate [cytoplasm] | several | - | - | -
GLCt2pp: D-glucose transport in via proton symport, periplasmatic | D-glucose [periplasm] + H+ [periplasm] => D-glucose [cytoplasm] + H+ [cytoplasm] | several | - | - | -
GLN_Ltex: L-glutamine diffusion extracellular to periplasm | L-glutamine [extracellular] <=> L-glutamine [periplasm] | several | - | - | -
GLNabcpp: L-glutamine transport via ABC system, periplasmatic | ATP [cytoplasm] + L-glutamine [periplasm] + H2O [cytoplasm] => ADP [cytoplasm] + L-glutamine [cytoplasm] + H+ [cytoplasm] + phosphate [cytoplasm] | several | 3.6.3.21 | - | -
GLU_Ltex: L-glutamate diffusion extracellular to periplasm | L-glutamate [extracellular] <=> L-glutamate [periplasm] | several | - | - | -
GLUabcpp: L-glutamate transport via ABC system, periplasmatic | ATP [cytoplasm] + L-glutamate [periplasm] + H2O [cytoplasm] => ADP [cytoplasm] + L-glutamate [cytoplasm] + H+ [cytoplasm] + phosphate [cytoplasm] | several | 3.6.3.21 | - | -
GLUt2rpp: L-glutamate transport via proton symport, reversible, periplasmatic | L-glutamate [periplasm] + H+ [periplasm] <=> L-glutamate [cytoplasm] + H+ [cytoplasm] | several | - | - | -
r1144pp: Major Facilitator (Mfs) Tcdb:2.A.18.6.3, periplasmatic | L-glutamate [periplasm] + Sodium [periplasm] => L-glutamate [cytoplasm] + Sodium [cytoplasm] | several | - | - | -
GLYASNtex: Glycyl-L-asparagine diffusion extracellular to periplasm | Glycyl-L-asparagine [extracellular] <=> Glycyl-L-asparagine [periplasm] | several | - | - | -
GLYASNabcpp: Glycyl-L-asparagine transport via ABC system, periplasmatic | ATP [cytoplasm] + Glycyl-L-asparagine [periplasm] + H2O [cytoplasm] => ADP [cytoplasm] + Glycyl-L-asparagine [cytoplasm] + H+ [cytoplasm] + phosphate [cytoplasm] | several | - | - | -
GLYASPtex: Glycyl-L-aspartate diffusion extracellular to periplasm | Glycyl-L-aspartate [extracellular] <=> Glycyl-L-aspartate [periplasm] | several | - | - | -
GLYASPabcpp: Glycyl-L-aspartate transport via ABC system, periplasmatic | ATP [cytoplasm] + Glycyl-L-aspartate [periplasm] + H2O [cytoplasm] => ADP [cytoplasm] + Glycyl-L-aspartate [cytoplasm] + H+ [cytoplasm] + phosphate [cytoplasm] | several | - | - | -
GLYBtex: glycine betaine diffusion extracellular to periplasm | glycine betaine [extracellular] <=> glycine betaine [periplasm] | several | - | - | -
GLYBabcpp: Glycine betaine transport via ABC system, periplasmatic | ATP [cytoplasm] + glycine betaine [periplasm] + H2O [cytoplasm] => ADP [cytoplasm] + glycine betaine [cytoplasm] + H+ [cytoplasm] + phosphate [cytoplasm] | several | - | - | -
GLYBt2rpp: Glycine betaine transport via proton symport, reversible, periplasmatic | glycine betaine [periplasm] + H+ [periplasm] <=> glycine betaine [cytoplasm] + H+ [cytoplasm] | several | - | - | -
GLYC3Ptex: Glycerol 3-phosphate diffusion extracellular to periplasm | Glycerol 3-phosphate [extracellular] <=> Glycerol 3-phosphate [periplasm] | several | - | - | -
GLYC3Pabcpp: sn-Glycerol 3-phosphate transport via ABC system, periplasmatic | ATP [cytoplasm] + Glycerol 3-phosphate [periplasm] + H2O [cytoplasm] => ADP [cytoplasm] + Glycerol 3-phosphate [cytoplasm] + H+ [cytoplasm] + phosphate [cytoplasm] | several | 3.6.3.20 | - | -
GLYCYStex: Gly-Cys diffusion extracellular to periplasm | Gly-Cys [extracellular] <=> Gly-Cys [periplasm] | several | - | - | -
GLYCYSabcpp: Gly-Cys ABC transporter, periplasmatic | ATP [cytoplasm] + Gly-Cys [periplasm] + H2O [cytoplasm] => ADP [cytoplasm] + Gly-Cys [cytoplasm] + H+ [cytoplasm] + phosphate [cytoplasm] | several | - | - | -
GLYCtex: Glycerol diffusion extracellular to periplasm | Glycerol [extracellular] <=> Glycerol [periplasm] | several | - | - | -
GLYCtpp: Glycerol Transport via Channel, periplasmatic | Glycerol [cytoplasm] <=> Glycerol [periplasm] | several | - | - | -
GLYGLNtex: Glycyl-L-glutamine diffusion extracellular to periplasm | Glycyl-L-glutamine [extracellular] <=> Glycyl-L-glutamine [periplasm] | several | - | - | -
GLYGLNabcpp: Glycyl-L-glutamine transport via ABC system, periplasmatic | ATP [cytoplasm] + Glycyl-L-glutamine [periplasm] + H2O [cytoplasm] => ADP [cytoplasm] + Glycyl-L-glutamine [cytoplasm] + H+ [cytoplasm] + phosphate [cytoplasm] | several | - | - | -
GLYGLUtex: Glycyl-L-glutamate diffusion extracellular to periplasm | Glycyl-L-glutamate [extracellular] <=> Glycyl-L-glutamate [periplasm] | several | - | - | -
GLYGLUabcpp: Glycyl-L-glutamate transport via ABC system, periplasmatic | ATP [cytoplasm] + Glycyl-L-glutamate [periplasm] + H2O [cytoplasm] => ADP [cytoplasm] + Glycyl-L-glutamate [cytoplasm] + H+ [cytoplasm] + phosphate [cytoplasm] | several | - | - | -
GLYLEUtex: Glycylleucine diffusion extracellular to periplasm | Glycylleucine [extracellular] <=> Glycylleucine [periplasm] | several | - | - | -
GLYLEUPEPT1tcpp: Transport of Glycylleucine by the Apical Pept1 Amino Acid Transporters, periplasmatic | Glycylleucine [periplasm] + H+ [periplasm] => Glycylleucine [cytoplasm] + H+ [cytoplasm] | several | - | - | -
GLYMETtex: Glycyl-L-methionine diffusion extracellular to periplasm | Glycyl-L-methionine [extracellular] <=> Glycyl-L-methionine [periplasm] | several | - | - | -
GLYMETabcpp: Glycyl-L-methionine transport via ABC system, periplasmatic | ATP [cytoplasm] + Glycyl-L-methionine [periplasm] + H2O [cytoplasm] => ADP [cytoplasm] + Glycyl-L-methionine [cytoplasm] + H+ [cytoplasm] + phosphate [cytoplasm] | several | - | - | -
GLYPHEtex: Glycylphenylalanine diffusion extracellular to periplasm | Glycylphenylalanine [extracellular] <=> Glycylphenylalanine [periplasm] | several | - | - | -
GLYPHEabcpp: Glycyl-L-phenylalanine transport via ABC system, periplasmatic | ATP [cytoplasm] + Glycylphenylalanine [periplasm] + H2O [cytoplasm] => ADP [cytoplasm] + Glycylphenylalanine [cytoplasm] + H+ [cytoplasm] + phosphate [cytoplasm] | several | - | - | -
GLYPROtex: Glycylproline diffusion extracellular to periplasm | Glycylproline [extracellular] <=> Glycylproline [periplasm] | several | - | - | -
GLYPROabcpp: Glycyl-L-proline transport via ABC system, periplasmatic | ATP [cytoplasm] + Glycylproline [periplasm] + H2O [cytoplasm] => ADP [cytoplasm] + Glycylproline [cytoplasm] + H+ [cytoplasm] + phosphate [cytoplasm] | several | - | - | -
GLYTYRtex: Glycyl-L-tyrosine diffusion extracellular to periplasm | Glycyl-L-tyrosine [extracellular] <=> Glycyl-L-tyrosine [periplasm] | several | - | - | -
GLYTYRabcpp: Glycyl-L-tyrosine transport via ABC system, periplasmatic | ATP [cytoplasm] + Glycyl-L-tyrosine [periplasm] + H2O [cytoplasm] => ADP [cytoplasm] + Glycyl-L-tyrosine [cytoplasm] + H+ [cytoplasm] + phosphate [cytoplasm] | several | - | - | -
GLYtex: Glycine diffusion extracellular to periplasm | Glycine [extracellular] <=> Glycine [periplasm] | several | - | - | -
GLYt2rpp: Glycine Reversible Transport via Proton Symport, periplasmatic | Glycine [periplasm] + H+ [periplasm] <=> Glycine [cytoplasm] + H+ [cytoplasm] | several | - | - | -
GSNtex: Guanosine diffusion extracellular to periplasm | Guanosine [extracellular] <=> Guanosine [periplasm] | several | - | - | -
GSNt2rpp: Guanosine Transport in via Proton Symport Reversible, periplasmatic | Guanosine [periplasm] + H+ [periplasm] <=> Guanosine [cytoplasm] + H+ [cytoplasm] | several | - | - | -
H2Otex: Water diffusion extracellular to periplasm | H2O [extracellular] <=> H2O [periplasm] | several | - | - | -
H2Otpp: H2O Transport via Diffusion, periplasmatic | H2O [periplasm] <=> H2O [cytoplasm] | several | - | - | -
H2tdpp: hydrogen transport, periplasmatic | Hydrogen [cytoplasm] <=> Hydrogen [periplasm] | several | - | - | -
H2tex: Hydrogen diffusion extracellular to periplasm | Hydrogen [extracellular] <=> Hydrogen [periplasm] | several | - | - | -
HDCAtex: Hexadecanoate (n-C16:0) diffusion extracellular to periplasm | Hexadecanoate (n-C16:0) [extracellular] <=> Hexadecanoate (n-C16:0) [periplasm] | several | - | - | -
HDCAt2pp: Hexadecanoate transport via proton symport, periplasmatic | H+ [periplasm] + Hexadecanoate (n-C16:0) [periplasm] => H+ [cytoplasm] + Hexadecanoate (n-C16:0) [cytoplasm] | several | - | - | -
HEXStex: hexanesulfonate diffusion extracellular to periplasm | hexanesulfonate [extracellular] <=> hexanesulfonate [periplasm] | several | - | - | -
HEXSabcpp: hexanesulfonate transport via ABC system, periplasmatic | ATP [cytoplasm] + H2O [cytoplasm] + hexanesulfonate [periplasm] => ADP [cytoplasm] + H+ [cytoplasm] + hexanesulfonate [cytoplasm] + phosphate [cytoplasm] | several | - | - | -
HG2abcpp: Mercury (Hg+2) ABC transporter, periplasmatic | ATP [cytoplasm] + H2O [cytoplasm] + Hg2+ [cytoplasm] => ADP [cytoplasm] + H+ [cytoplasm] + Hg2+ [periplasm] + phosphate [cytoplasm] | several | - | - | -
HG2tex: Hg2+ diffusion extracellular to periplasm | Hg2+ [extracellular] <=> Hg2+ [periplasm] | several | - | - | -
HIS_Ltex: L-histidine diffusion extracellular to periplasm | L-histidine [extracellular] <=> L-histidine [periplasm] | several | - | - | -
HISabcpp: L-histidine transport via ABC system, periplasmatic | ATP [cytoplasm] + H2O [cytoplasm] + L-histidine [periplasm] => ADP [cytoplasm] + H+ [cytoplasm] + L-histidine [cytoplasm] + phosphate [cytoplasm] | several | 3.6.3.21 | - | -
HISt2rpp: L-histidine reversible transport via proton symport, periplasmatic | H+ [periplasm] + L-histidine [periplasm] <=> H+ [cytoplasm] + L-histidine [cytoplasm] | several | - | - | -
HXANtex: Hypoxanthine diffusion extracellular to periplasm | Hypoxanthine [extracellular] <=> Hypoxanthine [periplasm] | several | - | - | -
HYXNtipp: Hypoxanthine transport irreversible, periplasmatic | Hypoxanthine [periplasm] => Hypoxanthine [cytoplasm] | several | - | - | -
Htex: proton diffusion extracellular to periplasm | H+ [extracellular] <=> H+ [periplasm] | several | - | - | -
ILE_Ltex: L-isoleucine diffusion extracellular to periplasm | L-isoleucine [extracellular] <=> L-isoleucine [periplasm] | several | - | - | -
ILEabcpp: L-isoleucine transport via ABC system, periplasmatic | ATP [cytoplasm] + H2O [cytoplasm] + L-isoleucine [periplasm] => ADP [cytoplasm] + H+ [cytoplasm] + L-isoleucine [cytoplasm] + phosphate [cytoplasm] | several | - | - | -
ILEt2rpp: L-isoleucine reversible transport via proton symport, periplasmatic | H+ [periplasm] + L-isoleucine [periplasm] <=> H+ [cytoplasm] + L-isoleucine [cytoplasm] | several | - | - | -
INOSTtex: myo-inositol diffusion extracellular to periplasm | myo-inositol [extracellular] <=> myo-inositol [periplasm] | several | - | - | -
INSTt2rpp: Transport of Inositol via Proton Symport, periplasmatic | H+ [periplasm] + myo-inositol [periplasm] <=> H+ [cytoplasm] + myo-inositol [cytoplasm] | several | - | - | -
INStex: Inosine diffusion extracellular to periplasm | Inosine [extracellular] <=> Inosine [periplasm] | several | - | - | -
INSt2pp: Inosine Transport in via Proton Symport, Reversible, periplasmatic | H+ [periplasm] + Inosine [periplasm] <=> H+ [cytoplasm] + Inosine [cytoplasm] | several | - | - | -
ISETACtex: Isethionic acid diffusion extracellular to periplasm | Isethionic acid [extracellular] <=> Isethionic acid [periplasm] | several | - | - | -
ISETACabcpp: isethionate transport via ABC system, periplasmatic | ATP [cytoplasm] + H2O [cytoplasm] + Isethionic acid [periplasm] => ADP [cytoplasm] + H+ [cytoplasm] + Isethionic acid [cytoplasm] + phosphate [cytoplasm] | several | - | - | -
ISNZDtex: Isoniazid diffusion extracellular to periplasm | Isoniazid [extracellular] <=> Isoniazid [periplasm] | several | - | - | -
ISNZDppp: Isoniazid permease, periplasmatic | Isoniazid [periplasm] <=> Isoniazid [cytoplasm] | several | - | - | -
KESTOPTtex: Kestopentaose (4 fru, 1 glc inulin-type fructo-oligosaccharide) diffusion extracellular to periplasm | Kestopentaose (4 fru, 1 glc inulin-type fructo-oligosaccharide) [extracellular] <=> Kestopentaose (4 fru, 1 glc inulin-type fructo-oligosaccharide) [periplasm] | several | - | - | -
KESTOTTRtex: Kestotetraose (3 fru, 1 glc inulin-type fructo-oligosaccharide) diffusion extracellular to periplasm | Kestotetraose (3 fru, 1 glc inulin-type fructo-oligosaccharide) [extracellular] <=> Kestotetraose (3 fru, 1 glc inulin-type fructo-oligosaccharide) [periplasm] | several | - | - | -
KESTOtex: Kestose (2 fru, 1 glc inulin-type fructo-oligosaccharide) diffusion extracellular to periplasm | Kestose (2 fru, 1 glc inulin-type fructo-oligosaccharide) [extracellular] <=> Kestose (2 fru, 1 glc inulin-type fructo-oligosaccharide) [periplasm] | several | - | - | -
Ktex: potassium diffusion extracellular to periplasm | potassium [extracellular] <=> potassium [periplasm] | several | - | - | -
Kt1rpp: potassium transport via uniport reversible (facilitated diffusion), periplasmatic | potassium [periplasm] <=> potassium [cytoplasm] | several | - | - | -
Kt3pp: potassium proton antiporter irreversible, periplasmatic | H+ [periplasm] + potassium [cytoplasm] => H+ [cytoplasm] + potassium [periplasm] | several | - | - | -
LACTLtex: Lactulose diffusion extracellular to periplasm | Lactulose [extracellular] <=> Lactulose [periplasm] | several | - | - | -
LACTLtpp: Lactulose transport via proton symport, periplasmatic | H+ [periplasm] + Lactulose [periplasm] <=> H+ [cytoplasm] + Lactulose [cytoplasm] | several | - | - | -
LAC_Dtex: D-lactate diffusion extracellular to periplasm | D-lactate [extracellular] <=> D-lactate [periplasm] | several | - | - | -
D_LACt2pp: D-Lactate Transport via Proton Symport, periplasmatic | H+ [periplasm] + D-lactate [periplasm] <=> H+ [cytoplasm] + D-lactate [cytoplasm] | several | - | - | -
LAC_Ltex: L-lactate diffusion extracellular to periplasm | L-lactate [extracellular] <=> L-lactate [periplasm] | several | - | - | -
L_LACt2rpp: L-Lactate Reversible Transport via Proton Symport, periplasmatic | H+ [periplasm] + L-lactate [periplasm] <=> H+ [cytoplasm] + L-lactate [cytoplasm] | several | - | - | -
LCTStex: Lactose diffusion extracellular to periplasm | Lactose [extracellular] <=> Lactose [periplasm] | several | - | - | -
LCTSabcpp: lactose transport via ABC system (import), periplasmatic | ATP [cytoplasm] + H2O [cytoplasm] + Lactose [periplasm] => ADP [cytoplasm] + H+ [cytoplasm] + Lactose [cytoplasm] + phosphate [cytoplasm] | several | - | - | -
LCTStpp: Lactose transport via proton symport, periplasmatic | H+ [periplasm] + Lactose [periplasm] <=> H+ [cytoplasm] + Lactose [cytoplasm] | several | - | - | -
LCYSTtex: L-cysteate(1-) diffusion extracellular to periplasm | L-cysteate(1-) [extracellular] <=> L-cysteate(1-) [periplasm] | several | - | - | -
LCYSTabcpp: L-cysteate transport via ABC system, periplasmatic | L-cysteate(1-) [periplasm] + ATP [cytoplasm] + H2O [cytoplasm] => L-cysteate(1-) [cytoplasm] + ADP [cytoplasm] + H+ [cytoplasm] + phosphate [cytoplasm] | several | - | - | -
LEU_Ltex: L-leucine diffusion extracellular to periplasm | L-leucine [extracellular] <=> L-leucine [periplasm] | several | - | - | -
LEUabcpp: L-leucine transport via ABC system, periplasmatic | ATP [cytoplasm] + H2O [cytoplasm] + L-leucine [periplasm] => ADP [cytoplasm] + H+ [cytoplasm] + L-leucine [cytoplasm] + phosphate [cytoplasm] | several | - | - | -
LEUt2rpp: L-leucine reversible transport via proton symport, periplasmatic | H+ [periplasm] + L-leucine [periplasm] <=> H+ [cytoplasm] + L-leucine [cytoplasm] | several | - | - | -
M01989tex: Glycodeoxycholic Acid diffusion extracellular to periplasm | Glycodeoxycholic Acid [extracellular] <=> Glycodeoxycholic Acid [periplasm] | several | - | - | -
MALTHXtex: Maltohexaose diffusion extracellular to periplasm | Maltohexaose [extracellular] <=> Maltohexaose [periplasm] | several | - | - | -
MALTHXabcpp: maltohexaose transport via ABC system, periplasmatic | ATP [cytoplasm] + H2O [cytoplasm] + Maltohexaose [periplasm] => ADP [cytoplasm] + H+ [cytoplasm] + Maltohexaose [cytoplasm] + phosphate [cytoplasm] | several | - | - | -
MALTTRtex: maltotriose diffusion extracellular to periplasm | maltotriose [extracellular] <=> maltotriose [periplasm] | several | - | - | -
MALTTRabcpp: Maltotriose transport via ABC system, periplasmatic | ATP [cytoplasm] + H2O [cytoplasm] + maltotriose [periplasm] => ADP [cytoplasm] + H+ [cytoplasm] + maltotriose [cytoplasm] + phosphate [cytoplasm] | several | 3.6.3 | - | -
MALTtex: Maltose diffusion extracellular to periplasm | Maltose [extracellular] <=> Maltose [periplasm] | several | - | - | -
MALTabcpp: maltose transport via ABC system, periplasmatic | ATP [cytoplasm] + H2O [cytoplasm] + Maltose [periplasm] => ADP [cytoplasm] + H+ [cytoplasm] + Maltose [cytoplasm] + phosphate [cytoplasm] | several | 3.6.3.19 | - | -
MALTptspp: maltose transport via PEP:Pyr PTS, periplasmatic | Maltose [periplasm] + Phosphoenolpyruvate [cytoplasm] => Maltose 6-phosphate [cytoplasm] + Pyruvate [cytoplasm] | several | - | - | -
MAL_Ltex: (S)-malate(2-) diffusion extracellular to periplasm | L-malate [extracellular] <=> L-malate [periplasm] | several | - | - | -
MALNAtpp: na1[c]/malate symporter, periplasmatic | L-malate [periplasm] + Sodium [periplasm] <=> L-malate [cytoplasm] + Sodium [cytoplasm] | several | - | - | -
MALt2rpp: L-malate reversible transport via proton symport, periplasmatic | H+ [periplasm] + L-malate [periplasm] <=> H+ [cytoplasm] + L-malate [cytoplasm] | several | - | - | -
MALt2_2pp: Malate transport via proton symport (2 H), periplasmatic | 2 H+ [periplasm] + L-malate [periplasm] => 2 H+ [cytoplasm] + L-malate [cytoplasm] | several | - | - | -
MANTRtex: mannotriose (beta-1,4) diffusion extracellular to periplasm | mannotriose (beta-1,4) [extracellular] <=> mannotriose (beta-1,4) [periplasm] | several | - | - | -
MANTRabcpp: mannotriose transport via ABC transporter, periplasmatic | ATP [cytoplasm] + H2O [cytoplasm] + mannotriose (beta-1,4) [periplasm] => ADP [cytoplasm] + H+ [cytoplasm] + mannotriose (beta-1,4) [cytoplasm] + phosphate [cytoplasm] | several | - | - | -
MANtex: D-Mannose diffusion extracellular to periplasm | D-Mannose [extracellular] <=> D-Mannose [periplasm] | several | - | - | -
MANabcpp: mannose transport via ABC transporter, periplasmatic | ATP [cytoplasm] + H2O [cytoplasm] + D-Mannose [periplasm] => ADP [cytoplasm] + H+ [cytoplasm] + D-Mannose [cytoplasm] + phosphate [cytoplasm] | several | - | - | -
MANptspp: D-mannose transport via PEP:Pyr PTS, periplasmatic | D-Mannose [periplasm] + Phosphoenolpyruvate [cytoplasm] => D-Mannose 6-phosphate [cytoplasm] + Pyruvate [cytoplasm] | several | - | - | -
MELIBtex: Melibiose diffusion extracellular to periplasm | Melibiose [extracellular] <=> Melibiose [periplasm] | several | - | - | -